Pentose Phosphate Pathway in an organism or community that the file does not name
Subsystem of target_model_Cluster29_nrps (kaist-sbml/gem), a genome-scale metabolic model of an organism or community that the file does not name. It holds 15 reactions and 22 genes.

1. 2-dehydro-3-deoxy-phosphogluconate aldolase (EDA), EC 4.1.2.14, 4.1.2.55
   2-Dehydro-3-deoxy-D-gluconate 6-phosphate → Glyceraldehyde 3-phosphate + Pyruvate  (cytoplasm)
   Genes: SCO0852 or SVEN_RS09780 or SCO3495

2. transaldolase (TALA), EC 2.2.1.2
   Glyceraldehyde 3-phosphate + Sedoheptulose 7-phosphate ⇌ D-Erythrose 4-phosphate + D-Fructose 6-phosphate  (cytoplasm)
   Genes: SVEN_RS07680

3. Sedoheptulose 1,7-bisphosphate D-glyceraldehyde-3-phosphate-lyase (FBA3), EC 4.1.2, 4.1.2.13
   Sedoheptulose 1,7-bisphosphate ⇌ D-Erythrose 4-phosphate + Dihydroxyacetone phosphate  (cytoplasm)
   Genes: SVEN_RS16880

4. transketolase (TKT2), EC 2.2.1.1
   D-Erythrose 4-phosphate + D-Xylulose 5-phosphate ⇌ Glyceraldehyde 3-phosphate + D-Fructose 6-phosphate  (cytoplasm)
   Genes: SVEN_RS07675 or SVEN_RS07675

5. transketolase (TKT1), EC 2.2.1.1
   alpha-D-Ribose 5-phosphate + D-Xylulose 5-phosphate ⇌ Glyceraldehyde 3-phosphate + Sedoheptulose 7-phosphate  (cytoplasm)
   Genes: SVEN_RS07675 or SVEN_RS07675

6. phosphofructokinase (s7p) (PFK_3), EC 2.7.1, 2.7.1.11
   Sedoheptulose 7-phosphate + ATP → Sedoheptulose 1,7-bisphosphate + ADP + H+  (cytoplasm)
   Genes: SVEN_RS25195 or SVEN_RS03980 or SVEN_RS25195 or SVEN_RS03980

7. glucose 1-dehydrogenase (G1DH)
   Nicotinamide adenine dinucleotide + D-Glucose → Nicotinamide adenine dinucleotide - reduced + D-Glucono-1,5-lactone + H+  (cytoplasm)
   Genes: SVEN_RS07105 or SVEN_RS04390 or SVEN_RS30945 or SVEN_RS10985 or SVEN_RS30320

8. gluconolactonase (GLNLASE)
   D-Glucono-1,5-lactone + H2O ⇌ D-Gluconate + H+  (cytoplasm)
   Genes: SVEN_RS09715

9. glucose 6-phosphate dehydrogenase (G6PDH2)
   Nicotinamide adenine dinucleotide phosphate + D-Glucose 6-phosphate → H+ + Nicotinamide adenine dinucleotide phosphate - reduced + 6-phospho-D-glucono-1,5-lactone  (cytoplasm)
   Genes: SVEN_RS07685

10. 6-phosphogluconolactonase (PGL), EC 3.1.1.31
   6-phospho-D-glucono-1,5-lactone + H2O → H+ + 6-Phospho-D-gluconate  (cytoplasm)
   Genes: SVEN_RS07695

11. phosphogluconate dehydrogenase (NADP) (GND), EC 1.1.1.351, 1.1.1.44
   6-Phospho-D-gluconate + Nicotinamide adenine dinucleotide phosphate → CO2 + Nicotinamide adenine dinucleotide phosphate - reduced + D-Ribulose 5-phosphate  (cytoplasm)
   Genes: SVEN_RS18060 or SVEN_RS18060 Closed in the default model.

12. ribulose 5-phosphate 3-epimerase (RPE), EC 5.1.3.1
   D-Ribulose 5-phosphate ⇌ D-Xylulose 5-phosphate  (cytoplasm)
   Genes: SVEN_RS05155

13. phosphoketolase (PKT)
   D-Xylulose 5-phosphate + Phosphate → Glyceraldehyde 3-phosphate + Acetyl phosphate + H2O  (cytoplasm)
   Genes: SVEN_RS29435

14. ribose-5-phosphate isomerase (RPI), EC 5.3.1.6
   alpha-D-Ribose 5-phosphate ⇌ D-Ribulose 5-phosphate  (cytoplasm)
   Genes: SCO0579 or SCO1224 or SVEN_RS11870

15. phosphogluconate dehydrogenase (NAD) (GND2)
   6-Phospho-D-gluconate + Nicotinamide adenine dinucleotide → Nicotinamide adenine dinucleotide - reduced + CO2 + D-Ribulose 5-phosphate  (cytoplasm)
   Genes: SVEN_RS18060 or SVEN_RS18060

Genes: SCO0852, SVEN_RS09780, SCO3495, SVEN_RS16880, SVEN_RS07105, SVEN_RS04390, SVEN_RS30945, SVEN_RS10985, SVEN_RS30320, SVEN_RS07685, SVEN_RS09715, SVEN_RS18060, SVEN_RS25195, SVEN_RS03980, SVEN_RS07695, SVEN_RS29435, SVEN_RS05155, SCO0579, SCO1224, SVEN_RS11870, SVEN_RS07680, SVEN_RS07675